Cardiolipin Biosynthesis CL(i-12:0/i-18:0/a-17:0/i-19:0) (SMP0053068, PW053976)

Organism: Homo sapiens
Category: Disease

Description
Cardiolipin (CL) is an important component of the inner mitochondrial membrane where it constitutes about 20% of the total lipid composition. It is essential for the optimal function of numerous enzymes that are involved in mitochondrial energy metabolism. (Wikipedia) Cardiolipin biosynthesis occurs mainly in the mitochondria, but there also exists an alternative synthesis route for CDP-diacylglycerol that takes place in the endoplasmic reticulum. This second route may supplement this pathway. All membrane-localized enzymes are coloured dark green in the image. First, dihydroxyacetone phosphate (or glycerone phosphate) from glycolysis is used by the cytosolic enzyme glycerol-3-phosphate dehydrogenase [NAD(+)] to synthesize sn-glycerol 3-phosphate. Second, the mitochondrial outer membrane enzyme glycerol-3-phosphate acyltransferase esterifies an acyl-group to the sn-1 position of sn-glycerol 3-phosphate to form 1-acyl-sn-glycerol 3-phosphate (lysophosphatidic acid or LPA). Third, the enzyme 1-acyl-sn-glycerol-3-phosphate acyltransferase converts LPA into phosphatidic acid (PA or 1,2-diacyl-sn-glycerol 3-phosphate) by esterifying an acyl-group to the sn-2 position of the glycerol backbone. PA is then transferred to the inner mitochondrial membrane to continue cardiolipin synthesis. Fourth, magnesium-dependent phosphatidate cytidylyltransferase catalyzes the conversion of PA into CDP-diacylglycerol. Fifth, CDP-diacylglycerol--glycerol-3-phosphate 3-phosphatidyltransferase synthesizes phosphatidylglycerophosphate (PGP). Sixth, phosphatidylglycerophosphatase and protein-tyrosine phosphatase dephosphorylates PGP to form phosphatidylglycerol (PG). Last, cardiolipin synthase catalyzes the synthesis of cardiolipin by transferring a phosphatidyl group from a second CDP-diacylglycerol to PG. It requires a divalent metal cation cofactor. Newly synthesized cardiolipins undergo remodeling, a process carried out by the enzyme tafazzin. A mutated tafazzin gene disrupts this post-synthetic remodeling and causes Barth syndrome (BTHS), an X-linked human disease (PMID: 16973164). BTHS patients seem to lack acyl specificity and consequently, many potential cardiolipin species can exist (PMID: 16226238).

Reactions and transport
1. NADH + Dihydroxyacetone phosphate + Hydrogen Ion => NAD + Glycerol 3-phosphate; catalysed by Glycerol-3-phosphate dehydrogenase [NAD(+)], cytoplasmic (GPD1)
2. Isododecanoyl-CoA + Glycerol 3-phosphate => Coenzyme A + LPA(i-12:0/0:0); catalysed by Glycerol-3-phosphate acyltransferase 1, mitochondrial (GPAM)
3. LPA(i-12:0/0:0) + Isooctadecanoyl-CoA => Coenzyme A + PA(i-12:0/i-18:0); catalysed by 1-acyl-sn-glycerol-3-phosphate acyltransferase epsilon (AGPAT5)
4. Cytidine triphosphate + PA(i-12:0/i-18:0) => CDP-DG(i-12:0/i-18:0) + Pyrophosphate; catalysed by Phosphatidate cytidylyltransferase 2 (CDS2); EC 2.7.7.41
5. CDP-DG(i-12:0/i-18:0) + Glycerol 3-phosphate => Cytidine monophosphate + PGP(i-12:0/i-18:0); catalysed by CDP-diacylglycerol--glycerol-3-phosphate 3-phosphatidyltransferase, mitochondrial (PGS1); EC 2.7.8.5
6. Water + PGP(i-12:0/i-18:0) => PG(i-12:0/i-18:0) + Phosphate; catalysed by Phosphatidylglycerophosphatase and protein-tyrosine phosphatase 1 (PTPMT1)
7. CDP-DG(a-17:0/i-19:0) + PG(i-12:0/i-18:0) => Cytidine monophosphate + CL(i-12:0/i-18:0/a-17:0/i-19:0); catalysed by Cardiolipin synthase (CRLS1)

Linked pathways
Glycolysis via Dihydroxyacetone phosphate

Proteins
Phosphatidate cytidylyltransferase 2 (CDS2, O95674); Cardiolipin synthase (CRLS1, Q9UJA2); CDP-diacylglycerol--glycerol-3-phosphate 3-phosphatidyltransferase, mitochondrial (PGS1, Q32NB8); Glycerol-3-phosphate acyltransferase 1, mitochondrial (GPAM, Q9HCL2); Glycerol-3-phosphate dehydrogenase [NAD(+)], cytoplasmic (GPD1, P21695); Phosphatidylglycerophosphatase and protein-tyrosine phosphatase 1 (PTPMT1, Q8WUK0); 1-acyl-sn-glycerol-3-phosphate acyltransferase epsilon (AGPAT5, Q9NUQ2)

Metabolites
CDP-DG(a-17:0/i-19:0); CDP-DG(i-12:0/i-18:0); CL(i-12:0/i-18:0/a-17:0/i-19:0); Coenzyme A; Cytidine monophosphate; Cytidine triphosphate; Dihydroxyacetone phosphate; Glycerol 3-phosphate; Hydrogen Ion; Isododecanoyl-CoA; Isooctadecanoyl-CoA; LPA(i-12:0/0:0); NAD; NADH; PA(i-12:0/i-18:0); PG(i-12:0/i-18:0); PGP(i-12:0/i-18:0); Phosphate; Pyrophosphate; Water

References
PMID 16678169, PMID 21173190, PMID 22409430, PMID 18238778, PMID 16460752, PMID 24549054, PMID 7772607, PMID 14702039, PMID 17974005